GCA_002959915.1 (dienerlab/2026_strain_course): 2-carboxy-1,4-naphthoquinol biosynthesis
Organism: an organism or community that the file does not name
6 reactions and 4 genes.

- H+ + 2-Oxoglutarate + Isochorismate -> CO2 + Pyruvate + SHCHC in the cytosol. menaquinone biosynthesis protein-related (EC 2.2.1.9), encoded by PPDE01000001_1_128.
- SHCHC -> H2O + Succinylbenzoate in the cytosol. (1R,6R)-6-hydroxy-2-succinylcyclohexa-2,4-diene-1-carboxylate hydrolyase (2-succinylbenzoate-forming) (EC 4.2.1.113), encoded by PPDE01000001_1_132.
- ATP + CoA + Succinylbenzoate -> PPi + H+ + AMP + Succinylbenzoyl-CoA in the cytosol. O-Succinylbenzoate:CoA ligase (AMP-forming) (EC 6.2.1.26), encoded by PPDE01000001_1_131.
- Succinylbenzoyl-CoA -> CoA + 1-4-Dihydroxy-2-naphthoate in the cytosol. O-Succinylbenzoyl-CoA 1,4-dihydroxy-2-naphthoate-lyase (EC 4.1.3.36), encoded by PPDE01000001_1_130.
- H+ + Succinylbenzoyl-CoA -> H2O + 1,4-Dihydroxy-2-naphthoyl-CoA in the cytosol. 4-(2-carboxyphenyl)-4-oxobutanoyl-CoA dehydratase (cyclizing) (EC 4.1.3.36), encoded by PPDE01000001_1_130.
- H+ + 2-Oxoglutarate + Isochorismate -> CO2 + 2-Succinyl-5-enolpyruvyl-6-hydroxy-3-cyclohexene-1-carboxylate in the cytosol. 2-succinyl-5-enolpyruvyl-6-hydroxy-3-cyclohexene-1-carboxylate synthase (EC 2.2.1.9), encoded by PPDE01000001_1_128.